A KEGG organism pathway
Organism: Pseudomonas syringae pv. tagetis (Prokaryotes > Bacteria > other Gammaproteobacteria > Pseudomonas) (part 2 of 8)
The steps and any description are KEGG's general ones. This genome's genes are matched to them by orthology.

Reaction sequence 7
5) 3-Methyl-2-oxobutanoic acid <=> L-Valine. L-Valine + 2-Oxoglutarate <=> 3-Methyl-2-oxobutanoic acid + L-Glutamate (R01214, EC 2.6.1.42). Catalysed by branched-chain amino acid aminotransferase: MME58_05700.
6) New starting compound: 2-Oxobutanoate <=> (S)-2-Aceto-2-hydroxybutanoate. Pyruvate + 2-Oxobutanoate <=> (S)-2-Aceto-2-hydroxybutanoate + CO2 (R08648, EC 2.2.1.6). Catalysed by acetolactate synthase I/II/III large subunit: MME58_04030; acetolactate synthase I/III small subunit: ilvN.
7) (S)-2-Aceto-2-hydroxybutanoate <=> (R)-3-Hydroxy-3-methyl-2-oxopentanoate (R05069, EC 1.1.1.86). Catalysed by ketol-acid reductoisomerase: ilvC.
8) (R)-3-Hydroxy-3-methyl-2-oxopentanoate => (R)-2,3-Dihydroxy-3-methylpentanoate. (R)-2,3-Dihydroxy-3-methylpentanoate + NADP+ <=> (R)-3-Hydroxy-3-methyl-2-oxopentanoate + NADPH + H+ (R05068, EC 1.1.1.86). Catalysed by ketol-acid reductoisomerase: ilvC.
9) (R)-2,3-Dihydroxy-3-methylpentanoate <=> (S)-3-Methyl-2-oxopentanoic acid. (R)-2,3-Dihydroxy-3-methylpentanoate <=> (S)-3-Methyl-2-oxopentanoic acid + H2O (R05070, EC 4.2.1.9). Catalysed by dihydroxy-acid dehydratase: ilvD.
10) (S)-3-Methyl-2-oxopentanoic acid <=> L-Isoleucine. L-Isoleucine + 2-Oxoglutarate <=> (S)-3-Methyl-2-oxopentanoic acid + L-Glutamate (R02199, EC 2.6.1.42). Catalysed by branched-chain amino acid aminotransferase: MME58_05700.

Reaction sequence 8
1) L-Glutamate <=> L-Glutamyl-tRNA(Glu). tRNA(Glu) + L-Glutamate + ATP <=> L-Glutamyl-tRNA(Glu) + Diphosphate + AMP (R05578, EC 6.1.1.17). Catalysed by glutamyl-tRNA synthetase: gltX (MME58_10130).
2) L-Glutamyl-tRNA(Glu) <=> (S)-4-Amino-5-oxopentanoate. L-Glutamyl-tRNA(Glu) + NADPH + H+ <=> (S)-4-Amino-5-oxopentanoate + tRNA(Glu) + NADP+ (R04109, EC 1.2.1.70). Catalysed by glutamyl-tRNA reductase: hemA (MME58_04690).
3) (S)-4-Amino-5-oxopentanoate <=> 5-Aminolevulinate. 5-Aminolevulinate <=> (S)-4-Amino-5-oxopentanoate (R02272, EC 5.4.3.8). Catalysed by glutamate-1-semialdehyde 2,1-aminomutase: MME58_12820, hemL (MME58_22275).
4) 5-Aminolevulinate <=> Porphobilinogen. 2 5-Aminolevulinate <=> Porphobilinogen + 2 H2O (R00036, EC 4.2.1.24). Catalysed by porphobilinogen synthase: hemB (MME58_01105).
5) Porphobilinogen <=> Hydroxymethylbilane. 4 Porphobilinogen + H2O <=> Hydroxymethylbilane + 4 Ammonia (R00084, EC 2.5.1.61). Catalysed by hydroxymethylbilane synthase: hemC (MME58_26730).
6) Hydroxymethylbilane <=> Uroporphyrinogen III. Hydroxymethylbilane <=> Uroporphyrinogen III + H2O (R03165, EC 4.2.1.75). Catalysed by uroporphyrinogen-III synthase: MME58_26725.
7) Uroporphyrinogen III <=> Coproporphyrinogen III. Uroporphyrinogen III <=> Coproporphyrinogen III + 4 CO2 (R03197, EC 4.1.1.37). Catalysed by uroporphyrinogen decarboxylase: hemE (MME58_01700).
8) Coproporphyrinogen III <=> Protoporphyrinogen IX. Coproporphyrinogen III + Oxygen <=> Protoporphyrinogen IX + 2 CO2 + 2 H2O (R03220, EC 1.3.3.3). Catalysed by coproporphyrinogen III oxidase: hemF (MME58_26525). Alternatively: Coproporphyrinogen III + 2 S-Adenosyl-L-methionine <=> Protoporphyrinogen IX + 2 CO2 + 2 L-Methionine + 2 5'-Deoxyadenosine (R06895, EC 1.3.98.3). Catalysed by oxygen-independent coproporphyrinogen III oxidase: hemN (MME58_17535).
9) Protoporphyrinogen IX <=> Protoporphyrin. Protoporphyrinogen IX + 3 Acceptor <=> Protoporphyrin + 3 Reduced acceptor (R12605, EC 1.3.99.-). Catalysed by protoporphyrinogen IX oxidase: hemJ (MME58_23370).
10) Protoporphyrin <=> Heme. Protoporphyrin + Fe2+ <=> Heme + 2 H+ (R00310, EC 4.98.1.1). Catalysed by protoporphyrin/coproporphyrin ferrochelatase: hemH (MME58_04785).

Reaction sequence 9
1) L-Aspartate <=> 4-Phospho-L-aspartate. ATP + L-Aspartate <=> ADP + 4-Phospho-L-aspartate (R00480, EC 2.7.2.4). Catalysed by aspartate kinase: MME58_18260.
2) 4-Phospho-L-aspartate <=> L-Aspartate 4-semialdehyde. L-Aspartate 4-semialdehyde + Orthophosphate + NADP+ <=> 4-Phospho-L-aspartate + NADPH + H+ (R02291, EC 1.2.1.11). Catalysed by aspartate-semialdehyde dehydrogenase: asd (MME58_10195).
3) L-Aspartate 4-semialdehyde <=> (2S,4S)-4-Hydroxy-2,3,4,5-tetrahydrodipicolinate. L-Aspartate 4-semialdehyde + Pyruvate <=> (2S,4S)-4-Hydroxy-2,3,4,5-tetrahydrodipicolinate + H2O (R10147, EC 4.3.3.7). Catalysed by 4-hydroxy-tetrahydrodipicolinate synthase: dapA (MME58_07435), MME58_07865, dapA (MME58_17935).
4) (2S,4S)-4-Hydroxy-2,3,4,5-tetrahydrodipicolinate <=> 2,3,4,5-Tetrahydrodipicolinate. 2,3,4,5-Tetrahydrodipicolinate + NAD+ + H2O <=> (2S,4S)-4-Hydroxy-2,3,4,5-tetrahydrodipicolinate + NADH + H+ (R04198, EC 1.17.1.8). Catalysed by 4-hydroxy-tetrahydrodipicolinate reductase: dapB (MME58_21435). Alternatively: 2,3,4,5-Tetrahydrodipicolinate + NADP+ + H2O <=> (2S,4S)-4-Hydroxy-2,3,4,5-tetrahydrodipicolinate + NADPH + H+ (R04199, EC 1.17.1.8). Catalysed by 4-hydroxy-tetrahydrodipicolinate reductase: dapB.
5) 2,3,4,5-Tetrahydrodipicolinate <=> N-Succinyl-2-L-amino-6-oxoheptanedioate. Succinyl-CoA + 2,3,4,5-Tetrahydrodipicolinate + H2O <=> CoA + N-Succinyl-2-L-amino-6-oxoheptanedioate (R04365, EC 2.3.1.117). Catalysed by 2,3,4,5-tetrahydropyridine-2,6-dicarboxylate N-succinyltransferase: dapD (MME58_06685).
6) N-Succinyl-2-L-amino-6-oxoheptanedioate <=> N-Succinyl-LL-2,6-diaminoheptanedioate. N-Succinyl-LL-2,6-diaminoheptanedioate + 2-Oxoglutarate <=> N-Succinyl-2-L-amino-6-oxoheptanedioate + L-Glutamate (R04475, EC 2.6.1.17). Catalysed by acetylornithine/N-succinyldiaminopimelate aminotransferase: MME58_12445; N-succinyldiaminopimelate aminotransferase: dapC (MME58_06705).
7) N-Succinyl-LL-2,6-diaminoheptanedioate <=> LL-2,6-Diaminoheptanedioate. N-Succinyl-LL-2,6-diaminoheptanedioate + H2O <=> Succinate + LL-2,6-Diaminoheptanedioate (R02734, EC 3.5.1.18). Catalysed by succinyl-diaminopimelate desuccinylase: dapE (MME58_06665).
8) LL-2,6-Diaminoheptanedioate <=> meso-2,6-Diaminoheptanedioate (R02735, EC 5.1.1.7). Catalysed by diaminopimelate epimerase: dapF (MME58_00545).
9) meso-2,6-Diaminoheptanedioate <=> L-Lysine. meso-2,6-Diaminoheptanedioate <=> L-Lysine + CO2 (R00451, EC 4.1.1.20). Catalysed by diaminopimelate decarboxylase: lysA (MME58_00160), lysA (MME58_00540), MME58_13580.

Reaction sequence 10
1) Cob(II)yrinate a,c diamide <=> Adenosyl cobyrinate a,c diamide. 2 ATP + 2 Cob(II)yrinate a,c diamide + [Reduced NADPH---hemoprotein reductase] <=> 2 Triphosphate + 2 Adenosyl cobyrinate a,c diamide + [Oxidized NADPH---hemoprotein reductase] (R12184, EC 2.5.1.17). Catalysed by cob(I)alamin adenosyltransferase: MME58_20905; cob(I)alamin adenosyltransferase: cobO (MME58_18930).
2) Adenosyl cobyrinate a,c diamide <=> Adenosyl cobyrinate hexaamide. Adenosyl cobyrinate a,c diamide + 4 L-Glutamine + 4 ATP + 4 H2O <=> Adenosyl cobyrinate hexaamide + 4 L-Glutamate + 4 Orthophosphate + 4 ADP (R05225, EC 6.3.5.10). Catalysed by adenosylcobyric acid synthase: MME58_18905.
3) Adenosyl cobyrinate hexaamide <=> Adenosyl cobinamide. ATP + Adenosyl cobyrinate hexaamide + (R)-1-Aminopropan-2-ol <=> ADP + Orthophosphate + Adenosyl cobinamide (R07302, EC 6.3.1.10). Catalysed by cobalamin biosynthesis protein CobC: cobD (MME58_18910); adenosylcobinamide-phosphate synthase: cbiB (MME58_18915).
4) Adenosyl cobinamide <=> Adenosyl cobinamide phosphate. Adenosyl cobinamide + ATP <=> Adenosyl cobinamide phosphate + ADP (R05221, EC 2.7.1.156). Catalysed by adenosylcobinamide kinase / adenosylcobinamide-phosphate guanylyltransferase: cobU (MME58_18900). Alternatively: Adenosyl cobinamide + GTP <=> Adenosyl cobinamide phosphate + GDP (R06558, EC 2.7.1.156). Catalysed by adenosylcobinamide kinase / adenosylcobinamide-phosphate guanylyltransferase: cobU.
Alternative to steps 3-4: Adenosyl cobyrinate hexaamide <=> Adenosyl cobinamide phosphate. Adenosyl cobyrinate hexaamide + D-1-Aminopropan-2-ol O-phosphate + ATP <=> Adenosyl cobinamide phosphate + ADP + Orthophosphate (R06529, EC 6.3.1.10). Catalysed by cobalamin biosynthesis protein CobC: cobD; adenosylcobinamide-phosphate synthase: cbiB.
5) Adenosyl cobinamide phosphate <=> Adenosine-GDP-cobinamide. Adenosyl cobinamide phosphate + GTP <=> Adenosine-GDP-cobinamide + Diphosphate (R05222, EC 2.7.7.62). Catalysed by adenosylcobinamide kinase / adenosylcobinamide-phosphate guanylyltransferase: cobU.
6) New starting compound: Dimethylbenzimidazole <=> N1-(5-Phospho-alpha-D-ribosyl)-5,6-dimethylbenzimidazole. Nicotinate D-ribonucleotide + Dimethylbenzimidazole <=> Nicotinate + N1-(5-Phospho-alpha-D-ribosyl)-5,6-dimethylbenzimidazole + H+ (R04148, EC 2.4.2.21). Catalysed by nicotinate-nucleotide--dimethylbenzimidazole phosphoribosyltransferase: cobT (MME58_18895).
7) N1-(5-Phospho-alpha-D-ribosyl)-5,6-dimethylbenzimidazole <=> alpha-Ribazole. N1-(5-Phospho-alpha-D-ribosyl)-5,6-dimethylbenzimidazole + H2O <=> alpha-Ribazole + Orthophosphate (R04594, EC 3.1.3.73). Catalysed by alpha-ribazole phosphatase: MME58_18890.
8) Adenosine-GDP-cobinamide + alpha-Ribazole <=> Cobamide coenzyme. Cobamide coenzyme + GMP <=> Adenosine-GDP-cobinamide + alpha-Ribazole (R05223, EC 2.7.8.26). Catalysed by adenosylcobinamide-GDP ribazoletransferase: MME58_18885.

Reaction sequence 11
1) Malonyl-[acyl-carrier protein] <=> Malonyl-[acp] methyl ester. S-Adenosyl-L-methionine + Malonyl-[acyl-carrier protein] <=> S-Adenosyl-L-homocysteine + Malonyl-[acp] methyl ester (R09543, EC 2.1.1.197). Catalysed by malonyl-CoA O-methyltransferase: bioC (MME58_23935).
2) Malonyl-[acp] methyl ester <=> 3-Ketoglutaryl-[acp] methyl ester. Malonyl-[acp] methyl ester + Malonyl-[acyl-carrier protein] <=> 3-Ketoglutaryl-[acp] methyl ester + CO2 + Acyl-carrier protein (R10115, EC 2.3.1.179, 2.3.1.41). Catalysed by 3-oxoacyl-[acyl-carrier-protein] synthase I: MME58_01750, fabB; 3-oxoacyl-[acyl-carrier-protein] synthase II: MME58_01735, fabF.
3) 3-Ketoglutaryl-[acp] methyl ester <=> 3-Hydroxyglutaryl-[acp] methyl ester. 3-Ketoglutaryl-[acp] methyl ester + NADPH + H+ <=> 3-Hydroxyglutaryl-[acp] methyl ester + NADP+ (R10116, EC 1.1.1.100). Catalysed by 3-oxoacyl-[acyl-carrier protein] reductase: fabG, MME58_02875, MME58_09610, MME58_20850.
4) 3-Hydroxyglutaryl-[acp] methyl ester <=> Enoylglutaryl-[acp] methyl ester. 3-Hydroxyglutaryl-[acp] methyl ester <=> Enoylglutaryl-[acp] methyl ester + H2O (R10117, EC 4.2.1.59). Catalysed by 3-hydroxyacyl-[acyl-carrier-protein] dehydratase: fabZ.
5) Enoylglutaryl-[acp] methyl ester <=> Glutaryl-[acp] methyl ester. Enoylglutaryl-[acp] methyl ester + NADPH + H+ <=> Glutaryl-[acp] methyl ester + NADP+ (R10118, EC 1.3.1.10). Catalysed by enoyl-[acyl-carrier protein] reductase I: fabI.
6) Glutaryl-[acp] methyl ester <=> 3-Ketopimeloyl-[acp] methyl ester. Glutaryl-[acp] methyl ester + Malonyl-[acyl-carrier protein] <=> 3-Ketopimeloyl-[acp] methyl ester + CO2 + Acyl-carrier protein (R10119, EC 2.3.1.179, 2.3.1.41). Catalysed by 3-oxoacyl-[acyl-carrier-protein] synthase I: MME58_01750, fabB; 3-oxoacyl-[acyl-carrier-protein] synthase II: MME58_01735, fabF.
7) 3-Ketopimeloyl-[acp] methyl ester <=> 3-Hydroxypimeloyl-[acp] methyl ester. 3-Ketopimeloyl-[acp] methyl ester + NADPH + H+ <=> 3-Hydroxypimeloyl-[acp] methyl ester + NADP+ (R10120, EC 1.1.1.100). Catalysed by 3-oxoacyl-[acyl-carrier protein] reductase: fabG, MME58_02875, MME58_09610, MME58_20850.
8) 3-Hydroxypimeloyl-[acp] methyl ester <=> Enoylpimeloyl-[acp] methyl ester. 3-Hydroxypimeloyl-[acp] methyl ester <=> Enoylpimeloyl-[acp] methyl ester + H2O (R10121, EC 4.2.1.59). Catalysed by 3-hydroxyacyl-[acyl-carrier-protein] dehydratase: fabZ.
9) Enoylpimeloyl-[acp] methyl ester <=> Pimeloyl-[acyl-carrier protein] methyl ester. Enoylpimeloyl-[acp] methyl ester + NADPH + H+ <=> Pimeloyl-[acyl-carrier protein] methyl ester + NADP+ (R10122, EC 1.3.1.10). Catalysed by enoyl-[acyl-carrier protein] reductase I: fabI.
10) Pimeloyl-[acyl-carrier protein] methyl ester <=> Pimeloyl-[acyl-carrier protein]. Pimeloyl-[acyl-carrier protein] methyl ester + H2O <=> Pimeloyl-[acyl-carrier protein] + Methanol (R09725, EC 3.1.1.85). Catalysed by pimeloyl-[acyl-carrier protein] methyl ester esterase: MME58_23940.

Reaction sequence 12 (genes listed for only part of it)
1) L-Lysine <=> 5-Aminopentanamide. L-Lysine + Oxygen <=> 5-Aminopentanamide + CO2 + H2O (R00449, EC 1.13.12.2). Catalysed by lysine 2-monooxygenase: MME58_23860.
2) 5-Aminopentanamide <=> 5-Aminopentanoate. 5-Aminopentanamide + H2O <=> 5-Aminopentanoate + Ammonia (R02273, EC 3.5.1.30). Catalysed by 5-aminopentanamidase: MME58_23865.
3) 5-Aminopentanoate <=> 5-Oxopentanoate. 5-Aminopentanoate + 2-Oxoglutarate <=> 5-Oxopentanoate + L-Glutamate (R02274, EC 2.6.1.48). Catalysed by 4-aminobutyrate aminotransferase / (S)-3-amino-2-methylpropionate transaminase / 5-aminovalerate transaminase: gabT (MME58_00375); 5-aminovalerate/4-aminobutyrate aminotransferase: gabT (MME58_00080).
4) 5-Oxopentanoate <=> Glutarate. 5-Oxopentanoate + NAD+ + H2O <=> Glutarate + NADH + H+ (R02401, EC 1.2.1.20). Catalysed by succinate-semialdehyde dehydrogenase / glutarate-semialdehyde dehydrogenase: gabD (MME58_00085), MME58_00385, MME58_12700.
5) Glutarate + 2-Oxoglutarate <=> (S)-2-Hydroxyglutarate + Succinate. Reaction R12216. No gene is listed for this step.
6) (S)-2-Hydroxyglutarate <=> 2-Oxoglutarate. (S)-2-Hydroxyglutarate + Quinone <=> 2-Oxoglutarate + Hydroquinone (R12217, EC 1.1.5.13). Catalysed by (S)-2-hydroxyglutarate dehydrogenase: lhgO (MME58_27230).
7) From the product of step 4: Glutarate <=> Glutaryl-CoA. Glutarate + Succinyl-CoA <=> Glutaryl-CoA + Succinate (R13035, EC 2.8.3.-). Catalysed by glutaryl-CoA transferase: MME58_25655.
8) Glutaryl-CoA <=> Crotonoyl-CoA. Glutaryl-CoA + Electron-transferring flavoprotein <=> Crotonoyl-CoA + Reduced electron-transferring flavoprotein + CO2 (R02488, EC 1.3.8.6). Catalysed by glutaryl-CoA dehydrogenase: MME58_25660.
9) Crotonoyl-CoA <=> (S)-3-Hydroxybutanoyl-CoA. Reaction R03026 (MME58_15435, fadB), as in step 26 of reaction sequence 2.
10) (S)-3-Hydroxybutanoyl-CoA <=> Acetoacetyl-CoA. Reaction R01975 (fadB), as in step 27 of reaction sequence 2.
11) Acetoacetyl-CoA <=> Acetyl-CoA. Reaction R00238 (MME58_02880, MME58_03920, MME58_14240, MME58_15440, fadA), as in step 28 of reaction sequence 2.

Reaction sequence 13
1) GTP <=> 2,5-Diamino-6-(5-phospho-D-ribosylamino)pyrimidin-4(3H)-one. GTP + 4 H2O <=> Formate + 2,5-Diamino-6-(5-phospho-D-ribosylamino)pyrimidin-4(3H)-one + 2 Orthophosphate (R00425, EC 3.5.4.25). Catalysed by GTP cyclohydrolase II: ribA (MME58_22870); 3,4-dihydroxy 2-butanone 4-phosphate synthase / GTP cyclohydrolase II: ribBA (MME58_12640), ribBA (MME58_22890).
2) 2,5-Diamino-6-(5-phospho-D-ribosylamino)pyrimidin-4(3H)-one <=> 5-Amino-6-(5'-phosphoribosylamino)uracil. 2,5-Diamino-6-(5-phospho-D-ribosylamino)pyrimidin-4(3H)-one + H2O <=> 5-Amino-6-(5'-phosphoribosylamino)uracil + Ammonia (R03459, EC 3.5.4.26). Catalysed by diaminohydroxyphosphoribosylaminopyrimidine deaminase / 5-amino-6-(5-phosphoribosylamino)uracil reductase: ribD (MME58_22900).
3) 5-Amino-6-(5'-phosphoribosylamino)uracil <=> 5-Amino-6-(5'-phospho-D-ribitylamino)uracil. 5-Amino-6-(5'-phospho-D-ribitylamino)uracil + NADP+ <=> 5-Amino-6-(5'-phosphoribosylamino)uracil + NADPH + H+ (R03458, EC 1.1.1.193). Catalysed by diaminohydroxyphosphoribosylaminopyrimidine deaminase / 5-amino-6-(5-phosphoribosylamino)uracil reductase: ribD.
4) 5-Amino-6-(5'-phospho-D-ribitylamino)uracil <=> 5-Amino-6-(1-D-ribitylamino)uracil. 5-Amino-6-(5'-phospho-D-ribitylamino)uracil + H2O <=> 5-Amino-6-(1-D-ribitylamino)uracil + Orthophosphate (R07280, EC 3.1.3.104). Catalysed by FMN hydrolase / 5-amino-6-(5-phospho-D-ribitylamino)uracil phosphatase: MME58_00560.
5) New starting compound: D-Ribulose 5-phosphate <=> L-3,4-Dihydroxybutan-2-one 4-phosphate. D-Ribulose 5-phosphate <=> L-3,4-Dihydroxybutan-2-one 4-phosphate + Formate (R07281, EC 4.1.99.12). Catalysed by 3,4-dihydroxy 2-butanone 4-phosphate synthase / GTP cyclohydrolase II: ribBA.
6) 5-Amino-6-(1-D-ribitylamino)uracil + L-3,4-Dihydroxybutan-2-one 4-phosphate <=> 6,7-Dimethyl-8-(D-ribityl)lumazine. 5-Amino-6-(1-D-ribitylamino)uracil + L-3,4-Dihydroxybutan-2-one 4-phosphate <=> 6,7-Dimethyl-8-(D-ribityl)lumazine + 2 H2O + Orthophosphate (R04457, EC 2.5.1.78). Catalysed by 6,7-dimethyl-8-ribityllumazine synthase: MME58_18275, ribE (MME58_22885).
7) 6,7-Dimethyl-8-(D-ribityl)lumazine <=> Riboflavin. 2 6,7-Dimethyl-8-(D-ribityl)lumazine <=> Riboflavin + 5-Amino-6-(1-D-ribitylamino)uracil (R00066, EC 2.5.1.9). Catalysed by riboflavin synthase: MME58_22895.
8) Riboflavin <=> FMN. ATP + Riboflavin <=> ADP + FMN (R00549, EC 2.7.1.26). Catalysed by riboflavin kinase / FMN adenylyltransferase: ribF (MME58_03220).
9) FMN <=> FAD. ATP + FMN <=> Diphosphate + FAD (R00161, EC 2.7.7.2). Catalysed by riboflavin kinase / FMN adenylyltransferase: ribF.

Reaction sequence 14 (genes listed for only part of it)
1) 5-Phospho-alpha-D-ribose 1-diphosphate <=> 1-(5-Phospho-D-ribosyl)-ATP. 1-(5-Phospho-D-ribosyl)-ATP + Diphosphate <=> ATP + 5-Phospho-alpha-D-ribose 1-diphosphate (R01071, EC 2.4.2.17). Catalysed by ATP phosphoribosyltransferase: hisG (MME58_21120); ATP phosphoribosyltransferase regulatory subunit: MME58_02525.
2) 1-(5-Phospho-D-ribosyl)-ATP <=> Phosphoribosyl-AMP. 1-(5-Phospho-D-ribosyl)-ATP + H2O <=> Phosphoribosyl-AMP + Diphosphate (R04035, EC 3.6.1.31). Catalysed by phosphoribosyl-ATP pyrophosphohydrolase: MME58_01530.
3) Phosphoribosyl-AMP <=> 5-(5-Phospho-D-ribosylaminoformimino)-1-(5-phosphoribosyl)-imidazole-4-carboxamide. Phosphoribosyl-AMP + H2O <=> 5-(5-Phospho-D-ribosylaminoformimino)-1-(5-phosphoribosyl)-imidazole-4-carboxamide (R04037, EC 3.5.4.19). Catalysed by phosphoribosyl-AMP cyclohydrolase: hisI (MME58_01535).
4) 5-(5-Phospho-D-ribosylaminoformimino)-1-(5-phosphoribosyl)-imidazole-4-carboxamide <=> N-(5'-Phospho-D-1'-ribulosylformimino)-5-amino-1-(5''-phospho-D-ribosyl)-4-imidazolecarboxamide (R04640, EC 5.3.1.16). Catalysed by phosphoribosylformimino-5-aminoimidazole carboxamide ribotide isomerase: hisA (MME58_25005).
5) N-(5'-Phospho-D-1'-ribulosylformimino)-5-amino-1-(5''-phospho-D-ribosyl)-4-imidazolecarboxamide <=> D-erythro-1-(Imidazol-4-yl)glycerol 3-phosphate. N-(5'-Phospho-D-1'-ribulosylformimino)-5-amino-1-(5''-phospho-D-ribosyl)-4-imidazolecarboxamide + L-Glutamine <=> D-erythro-1-(Imidazol-4-yl)glycerol 3-phosphate + 1-(5'-Phosphoribosyl)-5-amino-4-imidazolecarboxamide + L-Glutamate (R04558, EC 4.3.2.10). Catalysed by imidazole glycerol-phosphate synthase subunit HisF: hisF (MME58_25000); imidazole glycerol-phosphate synthase subunit HisH: hisH (MME58_25015).
6) D-erythro-1-(Imidazol-4-yl)glycerol 3-phosphate <=> 3-(Imidazol-4-yl)-2-oxopropyl phosphate. D-erythro-1-(Imidazol-4-yl)glycerol 3-phosphate <=> 3-(Imidazol-4-yl)-2-oxopropyl phosphate + H2O (R03457, EC 4.2.1.19). Catalysed by imidazoleglycerol-phosphate dehydratase: hisB (MME58_25020).
7) 3-(Imidazol-4-yl)-2-oxopropyl phosphate <=> L-Histidinol phosphate. L-Histidinol phosphate + 2-Oxoglutarate <=> 3-(Imidazol-4-yl)-2-oxopropyl phosphate + L-Glutamate (R03243, EC 2.6.1.9). Catalysed by histidinol-phosphate aminotransferase: hisC (MME58_21110).
8) L-Histidinol phosphate <=> L-Histidinol. Reaction R03013. No gene is listed for this step.
9) L-Histidinol <=> L-Histidinal. L-Histidinol + NAD+ <=> L-Histidinal + NADH + H+ (R03012, EC 1.1.1.23). Catalysed by histidinol dehydrogenase: hisD (MME58_21115).
10) L-Histidinal <=> L-Histidine. L-Histidinal + H2O + NAD+ <=> L-Histidine + NADH + H+ (R01163, EC 1.1.1.23). Catalysed by histidinol dehydrogenase: hisD.

Reaction sequence 15 (genes listed for only part of it)
1) L-Methionine <=> S-Adenosyl-L-methionine. Orthophosphate + Diphosphate + S-Adenosyl-L-methionine <=> ATP + L-Methionine + H2O (R00177, EC 2.5.1.6). Catalysed by S-adenosylmethionine synthetase: metK (MME58_24485).
2) S-Adenosyl-L-methionine <=> S-Adenosylmethioninamine. S-Adenosyl-L-methionine + H+ <=> S-Adenosylmethioninamine + CO2 (R00178, EC 4.1.1.50). Catalysed by S-adenosylmethionine decarboxylase: speD (MME58_23395).
3) S-Adenosylmethioninamine <=> 5'-Methylthioadenosine. S-Adenosylmethioninamine + Putrescine <=> 5'-Methylthioadenosine + Spermidine (R01920, EC 2.5.1.16). Catalysed by spermidine synthase: speE (MME58_09505).
4) 5'-Methylthioadenosine <=> 5-Methylthio-D-ribose. Reaction R01401. No gene is listed for this step.
5) 5-Methylthio-D-ribose <=> S-Methyl-5-thio-D-ribose 1-phosphate. Reaction R04143. No gene is listed for this step.
Alternative to steps 4-5: 5'-Methylthioadenosine <=> S-Methyl-5-thio-D-ribose 1-phosphate. 5'-Methylthioadenosine + Orthophosphate <=> Adenine + S-Methyl-5-thio-D-ribose 1-phosphate (R01402, EC 2.4.2.28). Catalysed by purine-nucleoside/S-methyl-5'-thioadenosine phosphorylase / adenosine deaminase: pgeF (MME58_03310).
6) S-Methyl-5-thio-D-ribose 1-phosphate <=> S-Methyl-5-thio-D-ribulose 1-phosphate (R04420, EC 5.3.1.23). Catalysed by methylthioribose-1-phosphate isomerase: mtnA (MME58_18765).
7) S-Methyl-5-thio-D-ribulose 1-phosphate <=> 2,3-Diketo-5-methylthiopentyl-1-phosphate. S-Methyl-5-thio-D-ribulose 1-phosphate <=> 2,3-Diketo-5-methylthiopentyl-1-phosphate + H2O (R07392, EC 4.2.1.109). Catalysed by methylthioribulose-1-phosphate dehydratase: MME58_09460.
8) 2,3-Diketo-5-methylthiopentyl-1-phosphate <=> 2-Hydroxy-3-keto-5-methylthiopentenyl-1-phosphate. Reaction R07393. No gene is listed for this step.
9) 2-Hydroxy-3-keto-5-methylthiopentenyl-1-phosphate <=> 1,2-Dihydroxy-5-(methylthio)pent-1-en-3-one. Reaction R07394. No gene is listed for this step.
Alternative to steps 8-9: 2,3-Diketo-5-methylthiopentyl-1-phosphate <=> 1,2-Dihydroxy-5-(methylthio)pent-1-en-3-one. 2,3-Diketo-5-methylthiopentyl-1-phosphate + H2O <=> 1,2-Dihydroxy-5-(methylthio)pent-1-en-3-one + Orthophosphate (R07395, EC 3.1.3.77). Catalysed by enolase-phosphatase E1: mtnC (MME58_09470).
10) 1,2-Dihydroxy-5-(methylthio)pent-1-en-3-one <=> 4-Methylthio-2-oxobutanoic acid. 1,2-Dihydroxy-5-(methylthio)pent-1-en-3-one + Oxygen <=> 4-Methylthio-2-oxobutanoic acid + Formate (R07364, EC 1.13.11.54). Catalysed by 1,2-dihydroxy-3-keto-5-methylthiopentene dioxygenase: MME58_09465.
11) 4-Methylthio-2-oxobutanoic acid <=> L-Methionine. 4-Methylthio-2-oxobutanoic acid + L-Glutamate <=> L-Methionine + 2-Oxoglutarate (R07396, EC 2.6.1.57). Catalysed by aromatic-amino-acid transaminase: MME58_10120, MME58_25025.

Reaction sequence 16
1) Chorismate <=> 4-Hydroxybenzoate. 4-Hydroxybenzoate + Pyruvate <=> Chorismate (R01302, EC 4.1.3.40). Catalysed by chorismate lyase: MME58_25740.
2) 4-Hydroxybenzoate + all-trans-Polyprenyl diphosphate <=> 4-Hydroxy-3-polyprenylbenzoate. all-trans-Polyprenyl diphosphate + 4-Hydroxybenzoate <=> 4-Hydroxy-3-polyprenylbenzoate + Diphosphate (R05000, EC 2.5.1.39). Catalysed by 4-hydroxybenzoate polyprenyltransferase: ubiA (MME58_25745).
3) 4-Hydroxy-3-polyprenylbenzoate <=> 2-Polyprenylphenol. 2-Polyprenylphenol + CO2 <=> 4-Hydroxy-3-polyprenylbenzoate (R04985, EC 4.1.1.98). Catalysed by 4-hydroxy-3-polyprenylbenzoate decarboxylase: ubiD (MME58_01155); flavin prenyltransferase: ubiX (MME58_02810).
4) 2-Polyprenylphenol <=> 2-Polyprenyl-6-hydroxyphenol. 2-Polyprenylphenol + NADPH + H+ + Oxygen <=> 2-Polyprenyl-6-hydroxyphenol + NADP+ + H2O (R08768, EC 1.14.13.240). Catalysed by 2-polyprenylphenol 6-hydroxylase: MME58_01240.
5) 2-Polyprenyl-6-hydroxyphenol <=> 2-Polyprenyl-6-methoxyphenol. 2-Polyprenyl-6-hydroxyphenol + S-Adenosyl-L-methionine <=> 2-Polyprenyl-6-methoxyphenol + S-Adenosyl-L-homocysteine (R08769, EC 2.1.1.222). Catalysed by 2-polyprenyl-6-hydroxyphenyl methylase / 3-demethylubiquinone-9 3-methyltransferase: ubiG (MME58_18775).
6) 2-Polyprenyl-6-methoxyphenol <=> 2-Methoxy-6-all-trans-polyprenyl-1,4-benzoquinol. 2-Polyprenyl-6-methoxyphenol + Oxygen <=> 2-Methoxy-6-all-trans-polyprenyl-1,4-benzoquinol + H2O (R12658, EC 1.14.13.-). Catalysed by 2-octaprenyl-6-methoxyphenol hydroxylase: ubiH (MME58_01235).
7) 2-Methoxy-6-all-trans-polyprenyl-1,4-benzoquinol <=> 5-Methoxy-2-methyl-3-(all-trans-polyprenyl)benzene-1,4-diol. S-Adenosyl-L-methionine + 2-Methoxy-6-all-trans-polyprenyl-1,4-benzoquinol <=> S-Adenosyl-L-homocysteine + 5-Methoxy-2-methyl-3-(all-trans-polyprenyl)benzene-1,4-diol (R09737, EC 2.1.1.201). Catalysed by demethylmenaquinone methyltransferase / 2-methoxy-6-polyprenyl-1,4-benzoquinol methylase: ubiE (MME58_01550).
8) 5-Methoxy-2-methyl-3-(all-trans-polyprenyl)benzene-1,4-diol <=> 3-Demethylubiquinol. 5-Methoxy-2-methyl-3-(all-trans-polyprenyl)benzene-1,4-diol + Reduced acceptor + Oxygen <=> 3-Demethylubiquinol + Acceptor + H2O (R12067, EC 1.14.99.60). Catalysed by 3-demethoxyubiquinol 3-hydroxylase: coq7 (MME58_23390).
9) 3-Demethylubiquinol <=> Ubiquinol. S-Adenosyl-L-methionine + 3-Demethylubiquinol <=> S-Adenosyl-L-homocysteine + Ubiquinol (R12657, EC 2.1.1.64). Catalysed by 2-polyprenyl-6-hydroxyphenyl methylase / 3-demethylubiquinone-9 3-methyltransferase: ubiG.

Reaction sequence 17
1) ADP <=> dADP. dADP + Thioredoxin disulfide + H2O <=> Thioredoxin + ADP (R02017, EC 1.17.4.1). Catalysed by ribonucleoside-diphosphate reductase alpha chain: MME58_19110; ribonucleoside-diphosphate reductase beta chain: MME58_19145.
2) dADP <=> dATP. ATP + dADP <=> ADP + dATP (R01137, EC 2.7.4.6). Catalysed by nucleoside-diphosphate kinase: ndk (MME58_06240).
3) New starting compound: GDP <=> dGDP. dGDP + Thioredoxin disulfide + H2O <=> GDP + Thioredoxin (R02019, EC 1.17.4.1). Catalysed by ribonucleoside-diphosphate reductase alpha chain: MME58_19110; ribonucleoside-diphosphate reductase beta chain: MME58_19145.
4) dGDP <=> dGTP. ATP + dGDP <=> ADP + dGTP (R01857, EC 2.7.4.6). Catalysed by nucleoside-diphosphate kinase: ndk.
5) New starting compound: CDP <=> dCDP. dCDP + Thioredoxin disulfide + H2O <=> Thioredoxin + CDP (R02024, EC 1.17.4.1). Catalysed by ribonucleoside-diphosphate reductase alpha chain: MME58_19110; ribonucleoside-diphosphate reductase beta chain: MME58_19145.
6) dCDP <=> dCTP. ATP + dCDP <=> ADP + dCTP (R02326, EC 2.7.4.6). Catalysed by nucleoside-diphosphate kinase: ndk.
7) New starting compound: UDP <=> dUDP. dUDP + Thioredoxin disulfide + H2O <=> Thioredoxin + UDP (R02018, EC 1.17.4.1). Catalysed by ribonucleoside-diphosphate reductase alpha chain: MME58_19110; ribonucleoside-diphosphate reductase beta chain: MME58_19145.
8) dUDP <=> dUTP. ATP + dUDP <=> ADP + dUTP (R02331, EC 2.7.4.6). Catalysed by nucleoside-diphosphate kinase: ndk.

Reaction sequence 18
1) Oxaloacetate <=> Phosphoenolpyruvate. ATP + Oxaloacetate <=> ADP + Phosphoenolpyruvate + CO2 (R00341, EC 4.1.1.49). Catalysed by phosphoenolpyruvate carboxykinase (ATP): MME58_00470.
2) Phosphoenolpyruvate <=> 2-Phospho-D-glycerate. 2-Phospho-D-glycerate <=> Phosphoenolpyruvate + H2O (R00658, EC 4.2.1.11). Catalysed by enolase 1/2/3: eno (MME58_06820), eno (MME58_26910).
3) 2-Phospho-D-glycerate <=> 3-Phospho-D-glycerate (R01518, EC 5.4.2.12). Catalysed by 2,3-bisphosphoglycerate-independent phosphoglycerate mutase: gpmI (MME58_24970).
4) 3-Phospho-D-glycerate <=> 3-Phospho-D-glyceroyl phosphate. ATP + 3-Phospho-D-glycerate <=> ADP + 3-Phospho-D-glyceroyl phosphate (R01512, EC 2.7.2.3). Catalysed by phosphoglycerate kinase: MME58_24465.
5) 3-Phospho-D-glyceroyl phosphate <=> D-Glyceraldehyde 3-phosphate. D-Glyceraldehyde 3-phosphate + Orthophosphate + NAD+ <=> 3-Phospho-D-glyceroyl phosphate + NADH + H+ (R01061, EC 1.2.1.12). Catalysed by glyceraldehyde 3-phosphate dehydrogenase (phosphorylating): gap (MME58_05500), MME58_09635.
6) D-Glyceraldehyde 3-phosphate <=> Glycerone phosphate (R01015, EC 5.3.1.1). Catalysed by triosephosphate isomerase (TIM): tpiA (MME58_21390).
7) Glycerone phosphate + D-Glyceraldehyde 3-phosphate <=> D-Fructose 1,6-bisphosphate. D-Fructose 1,6-bisphosphate <=> Glycerone phosphate + D-Glyceraldehyde 3-phosphate (R01068, EC 4.1.2.13). Catalysed by fructose-bisphosphate aldolase, class II: fba (MME58_24445).
8) D-Fructose 1,6-bisphosphate <=> D-Fructose 6-phosphate. D-Fructose 1,6-bisphosphate + H2O <=> D-Fructose 6-phosphate + Orthophosphate (R00762, EC 3.1.3.11). Catalysed by fructose-1,6-bisphosphatase I: MME58_01460.

Reaction sequence 19
1) L-Glutamyl-tRNA(Glu) <=> (S)-4-Amino-5-oxopentanoate. Reaction R04109 (hemA), as in step 2 of reaction sequence 8.
2) (S)-4-Amino-5-oxopentanoate <=> 5-Aminolevulinate. Reaction R02272 (MME58_12820, hemL), as in step 3 of reaction sequence 8.
3) 5-Aminolevulinate <=> Porphobilinogen. Reaction R00036 (hemB), as in step 4 of reaction sequence 8.
4) Porphobilinogen <=> Hydroxymethylbilane. Reaction R00084 (hemC), as in step 5 of reaction sequence 8.
5) Hydroxymethylbilane <=> Uroporphyrinogen III. Reaction R03165 (MME58_26725), as in step 6 of reaction sequence 8.
6) Uroporphyrinogen III <=> Precorrin 2. 2 S-Adenosyl-L-methionine + Uroporphyrinogen III <=> 2 S-Adenosyl-L-homocysteine + Precorrin 2 (R03194, EC 2.1.1.107). Catalysed by uroporphyrin-III C-methyltransferase / precorrin-2 dehydrogenase / sirohydrochlorin ferrochelatase: cysG (MME58_16260); uroporphyrin-III C-methyltransferase: cobA (MME58_10755); uroporphyrin-III C-methyltransferase: MME58_26720.
7) Precorrin 2 <=> Sirohydrochlorin. Precorrin 2 + NAD+ <=> Sirohydrochlorin + NADH + H+ (R03947, EC 1.3.1.76). Catalysed by uroporphyrin-III C-methyltransferase / precorrin-2 dehydrogenase / sirohydrochlorin ferrochelatase: cysG.
8) Sirohydrochlorin <=> Siroheme. Siroheme + 2 H+ <=> Fe2+ + Sirohydrochlorin (R02864, EC 4.99.1.4). Catalysed by uroporphyrin-III C-methyltransferase / precorrin-2 dehydrogenase / sirohydrochlorin ferrochelatase: cysG.

Reaction sequence 20
1) GTP <=> Formamidopyrimidine nucleoside triphosphate. Reaction R00428 (folE, folE2), as in step 1 of reaction sequence 4.
2) Formamidopyrimidine nucleoside triphosphate <=> 2,5-Diaminopyrimidine nucleoside triphosphate. Reaction R05046 (folE, folE2), as in step 2 of reaction sequence 4.
3) 2,5-Diaminopyrimidine nucleoside triphosphate <=> 2,5-Diamino-6-(5'-triphosphoryl-3',4'-trihydroxy-2'-oxopentyl)-amino-4-oxopyrimidine. Reaction R05048 (folE, folE2), as in step 3 of reaction sequence 4.
4) 2,5-Diamino-6-(5'-triphosphoryl-3',4'-trihydroxy-2'-oxopentyl)-amino-4-oxopyrimidine <=> 7,8-Dihydroneopterin 3'-triphosphate. Reaction R04639 (folE, folE2), as in step 4 of reaction sequence 4.
5) 7,8-Dihydroneopterin 3'-triphosphate <=> 6-Carboxy-5,6,7,8-tetrahydropterin. 7,8-Dihydroneopterin 3'-triphosphate + H2O <=> 6-Carboxy-5,6,7,8-tetrahydropterin + Acetaldehyde + Triphosphate (R09959, EC 4.1.2.50). Catalysed by 6-pyruvoyltetrahydropterin/6-carboxytetrahydropterin synthase: queD (MME58_16465).
6) 6-Carboxy-5,6,7,8-tetrahydropterin <=> 7-Carboxy-7-carbaguanine. 6-Carboxy-5,6,7,8-tetrahydropterin <=> 7-Carboxy-7-carbaguanine + Ammonia (R10002, EC 4.3.99.3). Catalysed by 7-carboxy-7-deazaguanine synthase: queE (MME58_07100).
7) 7-Carboxy-7-carbaguanine <=> 7-Cyano-7-carbaguanine. 2 ATP + Ammonia + 7-Carboxy-7-carbaguanine <=> 2 AMP + 2 Diphosphate + 7-Cyano-7-carbaguanine (R09978, EC 6.3.4.20). Catalysed by 7-cyano-7-deazaguanine synthase: queC (MME58_07105).
8) 7-Cyano-7-carbaguanine <=> 7-Aminomethyl-7-carbaguanine. 7-Aminomethyl-7-carbaguanine + 2 NADP+ <=> 7-Cyano-7-carbaguanine + 2 NADPH + 2 H+ (R07605, EC 1.7.1.13). Catalysed by 7-cyano-7-deazaguanine reductase: queF (MME58_09730).

Reaction sequence 21
1) Oxaloacetate + Propanoyl-CoA <=> 2-Methylcitrate. 2-Methylcitrate + CoA <=> Propanoyl-CoA + Oxaloacetate + H2O (R00931, EC 2.3.3.5). Catalysed by 2-methylcitrate synthase: prpC.
2) 2-Methylcitrate <=> 2-Methyl-trans-aconitate. 2-Methylcitrate <=> 2-Methyl-trans-aconitate + H2O (R11263, EC 4.2.1.117). Catalysed by 2-methylcitrate dehydratase (2-methyl-trans-aconitate forming): acnD (MME58_10700).
3) 2-Methyl-trans-aconitate <=> (Z)-But-2-ene-1,2,3-tricarboxylate (R11264, EC 5.3.3.-). Catalysed by 2-methylaconitate isomerase: prpF (MME58_10705).

The pathway described above: Metabolic pathways - Pseudomonas syringae pv. tagetis
KEGG pathway psyi01100
